One subsystem of AGORA2 Acinetobacter baumannii BZICU 2, a genome-scale metabolic model of Acinetobacter baumannii BZICU 2, version 2.01: 14 reactions and 17 genes.

1. formamidase, EC 3.5.1.49
   Formamide + Water => Formate + Ammonium  (cytosol)

2. Formate Dehydrogenase, EC 1.2.1.2
   Formate + Nicotinamide adenine dinucleotide => Carbon dioxide + Nicotinamide adenine dinucleotide - reduced  (cytosol)
   Genes: B312_RS0112500 or B312_RS0112495

3. glu-L[c]:ferredoxin oxidoreductase (transaminating), EC 1.4.7.1
   Oxidized ferredoxin + 2 L-glutamate <=> 2-Oxoglutarate + Reduced ferredoxin + L-glutamine  (cytosol)
   Genes: 1210907.3.259_5.peg

4. Glyoxylate synthase, reversible, EC 2.3.3.9
   Coenzyme A + proton + L-malate <=> Acetyl-CoA + glyoxylate + Water  (cytosol)
   Genes: 1210907.3.2088_45.peg

5. Glyoxylate Oxidase
   glyoxylate + Water + Nicotinamide adenine dinucleotide => 2 proton + Nicotinamide adenine dinucleotide - reduced + oxalate(2-)  (cytosol)
   Genes: B312_RS0117225 or B312_RS0113110 or B312_RS0112080 or B312_RS0106870 or B312_RS0106210 or B312_RS0103270 or B312_RS0101600

6. Glycolate dehydrogenase (NAD), EC 1.1.1.26
   glyoxylate + proton + Nicotinamide adenine dinucleotide - reduced => glycolate + Nicotinamide adenine dinucleotide  (cytosol)
   Genes: B312_RS0102340 and B312_RS0102340

7. Glycolate Dehydrogenase (NADP), EC 1.1.1.79
   glyoxylate + proton + Nicotinamide adenine dinucleotide phosphate - reduced => glycolate + Nicotinamide adenine dinucleotide phosphate  (cytosol)
   Genes: B312_RS0102340 and B312_RS0102340

8. hydroxypyruvate isomerase, EC 5.3.1.22
   3-hydroxypyruvate <=> 2-Hydroxy-3-oxopropanoate  (cytosol)
   Genes: B312_RS0107585

9. tartronate semialdehyde reductase irreversible
   2-Hydroxy-3-oxopropanoate + proton + Nicotinamide adenine dinucleotide - reduced => D-glycerate + Nicotinamide adenine dinucleotide  (cytosol)
   Genes: B312_RS0109545

10. (R,R)-tartrate carboxy-lyase (D-glycerate-forming), EC 4.1.1.73
   proton + L-tartrate <=> Carbon dioxide + D-glycerate  (cytosol)
   Genes: B312_RS0100080 and B312_RS0100080

11. tartronate semialdehyde reductase, NADP, EC 1.1.1.60
   2-Hydroxy-3-oxopropanoate + proton + Nicotinamide adenine dinucleotide phosphate - reduced <=> D-glycerate + Nicotinamide adenine dinucleotide phosphate  (cytosol)
   Genes: B312_RS0109545

12. Phosphoglycolate Phosphatase, EC 3.1.3.18
   2-phosphonatoglycolate(3-) + Water => glycolate + hydrogenphosphate  (cytosol)
   Genes: B312_RS0118580 or B312_RS0113730

13. tartrate dehydrogenase, EC 1.1.1.93
   Nicotinamide adenine dinucleotide + L-tartrate <=> proton + Nicotinamide adenine dinucleotide - reduced + Oxaloglycolate  (cytosol)
   Genes: B312_RS0100080 and B312_RS0100080

14. meso-Tartaric acid:NAD+ oxidoreductase, EC 1.1.1.93
   Nicotinamide adenine dinucleotide + meso-Tartrate <=> proton + Nicotinamide adenine dinucleotide - reduced + Oxaloglycolate  (cytosol)
   Genes: B312_RS0100080 and B312_RS0100080

Genes: B312_RS0112500, B312_RS0112495, 1210907.3.259_5.peg, B312_RS0117225, B312_RS0113110, B312_RS0112080, B312_RS0106870, B312_RS0106210, B312_RS0103270, B312_RS0101600, 1210907.3.2088_45.peg, B312_RS0102340, B312_RS0107585, B312_RS0118580, B312_RS0113730, B312_RS0100080, B312_RS0109545

Subsystem: Glyoxylate and dicarboxylate metabolism